inosine-5'-phosphate biosynthesis I in an organism or community that the file does not name
Subsystem of L_lactis_310 (DriesClose/Validation-PaRMMoSaHN), a genome-scale metabolic model of an organism or community that the file does not name. It holds 9 reactions and 5 genes.

- Adenylosuccinate ⇌ AMP + Fumarate in the cytosol. N6-(1,2-dicarboxyethyl)AMP AMP-lyase (fumarate-forming) (EC 4.3.2.2), encoded by MAHDIM_09255.
- SAICAR ⇌ H+ + Fumarate + AICAR in the cytosol. 1-(5'-Phosphoribosyl)-5-amino-4-(N-succinocarboxamide)-imidazole AMP-lyase (EC 4.3.2.2), encoded by MAHDIM_09255.
- 10-Formyltetrahydrofolate + AICAR ⇌ Tetrahydrofolate + FAICAR in the cytosol. 10-Formyltetrahydrofolate:5'-phosphoribosyl-5-amino-4-imidazolecarboxamide formyltransferase (EC 2.1.2.3), encoded by MAHDIM_08250.
- H2O + IMP ⇌ FAICAR in the cytosol. IMP 1,2-hydrolase (decyclizing) (EC 3.5.4.10), encoded by MAHDIM_08250.
- ATP + H2CO3 + AIR → Phosphate + H+ + ADP + 5-phosphoribosyl-5-carboxyaminoimidazole in the cytosol. 5-amino-1-(5-phospho-D-ribosyl)imidazole:carbon-dioxide ligase (ADP-forming) (EC 6.3.4.18), encoded by MAHDIM_08220.
- 5-phosphoribosyl-5-carboxyaminoimidazole ⇌ 5'-Phosphoribosyl-4-carboxy-5-aminoimidazole in the cytosol. 5-carboxyamino-1-(5-phospho-D-ribosyl)imidazole carboxymutase (EC 5.4.99.18), encoded by MAHDIM_08225.
- ATP + L-Aspartate + 5'-Phosphoribosyl-4-carboxy-5-aminoimidazole → Phosphate + H+ + ADP + SAICAR in the cytosol. 1-(5-Phosphoribosyl)-5-amino-4-carboxyimidazole:L-aspartate ligase (ADP-forming) (EC 6.3.2.6), encoded by MAHDIM_08330.
- ATP + H2CO3 + AIR → Phosphate + H+ + ADP + 5'-Phosphoribosyl-4-carboxy-5-aminoimidazole in the cytosol. NCAIR synthetase and NCAIR mutase (EC 6.3.4.18), encoded by MAHDIM_08220.
- H2O + CO2 + ATP + AIR → Phosphate + 2 H+ + ADP + 5'-Phosphoribosyl-4-carboxy-5-aminoimidazole in the cytosol. phosphoribosylaminoimidazole carboxylase (ATP-dependent) (EC 6.3.4.18), encoded by MAHDIM_08220.

Genes: MAHDIM_09255, MAHDIM_08250, MAHDIM_08330, MAHDIM_08220, MAHDIM_08225